One subsystem of AGORA2 Escherichia coli DEC6E, a genome-scale metabolic model of Escherichia coli DEC6E, version 2.01: 583 reactions and 110 genes.

1. Demand for ATP, Cytosolic
   ATP + H2O → ADP + H+ + phosphate  (cytosol)
   MetaNetX MNXR892

2. DNA replication
   → DNA replication  (cytosol)
   Genes: (WP_000918827.1 or BB92_RS07240) and unknown gene and (BB92_RS04040 or WP_000072067.1) and (WP_001281242.1 or BB92_RS11160) and BB92_RS03365 and BB92_RS22135 and BB92_RS20765 and (BB92_RS16300 or WP_001423441.1) and unknown genes and BB92_RS02750 and unknown gene and BB92_RS20140 and (BB92_RS28825 or BB92_RS02095) and BB92_RS07445 and unknown genes and BB92_RS10305 and unknown gene and (WP_000059111.1 or BB92_RS04025) and BB92_RS04030

3. Protein biosynthesis
   → Protein biosynthesis  (cytosol)
   Genes: BB92_RS06430 and BB92_RS20565 and BB92_RS04895 and BB92_RS11740 and BB92_RS09200 and BB92_RS07245 and BB92_RS13865 and BB92_RS06140 and BB92_RS06065 and BB92_RS14265 and BB92_RS06115 and BB92_RS02485 and unknown gene and BB92_RS05920 and (BB92_RS02745 or BB92_RS21575) and BB92_RS13880 and BB92_RS06120 and unknown gene and BB92_RS06755 and BB92_RS06070 and BB92_RS12795 and BB92_RS06050 and (BB92_RS08230 or BB92_RS01745) and BB92_RS06085 and BB92_RS06130 and BB92_RS18500 and BB92_RS13875 and BB92_RS06435 and BB92_RS04020 and BB92_RS04520 and BB92_RS00720 and BB92_RS06060 and BB92_RS02490 and BB92_RS0125965 and BB92_RS00300 and unknown gene and BB92_RS06055 and BB92_RS05710 and BB92_RS06090 and BB92_RS13870 and BB92_RS06025 and (BB92_RS06180 or WP_000004473.1) and BB92_RS20130 and BB92_RS06650 and BB92_RS02480 and BB92_RS17330 and BB92_RS06080 and BB92_RS06655 and BB92_RS06135 and BB92_RS09840 and BB92_RS06040 and BB92_RS03685 and BB92_RS06110 and BB92_RS13115 and BB92_RS22210 and BB92_RS06030 and BB92_RS03700 and BB92_RS05915 and BB92_RS06035 and BB92_RS00730 and BB92_RS10370 and BB92_RS01000 and BB92_RS18690 and BB92_RS06150 and unknown gene and BB92_RS13885 and BB92_RS00725 and BB92_RS06075 and BB92_RS04525 and BB92_RS06105 and BB92_RS06100 and BB92_RS06045 and BB92_RS0125335 and (BB92_RS0125330 or BB92_RS21580) and BB92_RS04900 and BB92_RS22120 and BB92_RS06095

4. RNA transcription
   → RNA transcription  (cytosol)
   Genes: BB92_RS06145 and BB92_RS02475 and unknown genes and BB92_RS02470 and (BB92_RS06735 or WP_001031057.1) and BB92_RS09575 and (BB92_RS04015 or WP_000239730.1) and BB92_RS07290 and unknown gene and BB92_RS10700 and BB92_RS03690 and (WP_000437375.1 or BB92_RS07235)

Boundary reactions, cytosol, leaves the system: 4-Hydroxy-benzyl alcohol; 5-deoxyribose; 5-Methylthio-D-ribose; S-Adenosyl-4-methylthio-2-oxobutanoate; glycolaldehyde; Hydroquinone; Sodium; Biotin; 5-Deoxyadenosine; glycine betaine; KDO(2)-lipid IV(A) with laurate; [ThiS protein].

Boundary reactions, cytosol, both ways: 4,5-dihydroxy-2,3-pentanedione; Produced biomass; 5,6-Dimethylbenzimidazole; Sulfur; Thiocarboxy-[ThiS protein].

Boundary reactions, extracellular space, both ways: 1,5-Diaminopentane; 1-hydroxy S-ibuprofen; 1-hydroxy S-ibuprofen-glucuronide; 1-OH-midazolam-glucuronide; 1-OH-midazolam; 2-Dehydro-3-deoxy-D-gluconate; 2-Demethylmenaquinone 8; 2-hydroxy-atorvastatin-acid / ortho-hydroxy-atorvastatin acid; 2-hydroxy-atorvastatin-acyl-glucuronide; 2-hydroxy-atorvastatin-lactone / ortho-hydroxy-atorvastatin lactone; 2-hydroxy-atorvastatin-lactone-glucuronide; 2-hydroxy-S-ibuprofen; 2-hydroxy S-ibuprofen-glucuronide; 2-Hydroxyphenylacetate; 2-Oxobutanoate; 2-Hydroxycarbamazepine; 2-Hydroxy Carbamazepine Glucuronide; 2-Hydroxymetronidazole; 2-Hydroxymetronidazole Glucuronide; (3,4-dihydroxyphenyl)acetate; L-dopa; 3-hydroxy S-ibuprofen; 3-hydroxy S-ibuprofen-glucuronide; 3-Hydroxyphenylacetate; 3-methoxy-acetaminophen; 3-Hydroxycarbamazepine; 3-Hydroxy Carbamazepine Glucuronide; 3-Hydroxydesloratadine; 3-Hydroxydesloratadine Glucuronide; 3-Hydroxy N-Desethylamiodarone (3-Hydroxy_MDEA) (M8); 3-Hydroxy N-Desethylamiodarone Glucuronide (3-Hydroxy_MDEA_Glc) (M15); 3-Hydroxymorphinan; 3-Hydroxymorphinan O-Glucuronide; 4-Aminobutanoate; 4-Aminobenzoate; 4-Dehydroxytempol; 4-Dehydroxytempol 1-O-Glucuronide; 4-OH-midazolam-glucuronide; (4-hydroxyphenyl)acetaldehyde; 4-Hydroxydiclofenac; 4-Hydroxydiclofenac Glucuronide; 4-Hydroxybenzyl Ketoprofen; 4-Hydroxybenzyl Ketoprofen Glucuronide; 4-Hydroxy Levamisole (M1); 4-Hydroxy Levamisole Glucuronide; 4-Hydroxymethamphetamine; 4-Hydroxymethamphetamine Glucuronide; 4-Hydroxypropanolol; 4-Hydroxypropranolol Glucuronide; 4-Hydroxytriazolam; 4-Hydroxy Triazolam Glucuronide; 4-Hydroxyvoriconazole; 4-Hydroxyvoriconazole Glucuronide; 4-OH-midazolam; 5-Aminosalicylic Acid (Mesalamine); 5-Fluorouracil; 5-Methyltetrahydrofolate; 5-Hydroxy-Sulfapyridine; 5-Hydroxy-Sulfapyridine-O-Glucuronide; 5-hydroxy-fluvastatin; 5-hydroxy-fluvastatin-glucuronide; 6-beta-OH-gliclazide; 6-beta-OH-gliclazide-glucuronide; 6-hydroxy-fluvastatin; 6-hydroxy-fluvastatin-glucuronide; 7-Aminoclonazepam; 7-beta-OH-gliclazide; 7-beta-OH-gliclazide-glucuronide; 7-Dehydrochenodeoxycholate; 3alpha,12alpha-Dihydroxy-7-oxo-5beta-cholanate; 7-hydroxy-Efavirenz; 7-hydroxy-Efavirenz Glucuronide; 8,14-Dihydroxyefavirenz; 8,14-Dihydroxyefavirenz Glucuronide; 8-hydroxy-Efavirenz; 8-hydroxy-Efavirenz Glucuronide; chenodeoxycholate; L-cysteate(1-); N-Hydroxylated Phenacetin; N-Hydroxylated Phenacetin Glucuronide; R-6-Hydroxywarfarin; R-6-Hydroxywarfarin Glucuronate; R-7-Hydroxywarfarin; R-7-Hydroxy Warfarin Glucuronate; R-8-Hydroxywarfarin; R-8-Hydroxywarfarin Glucuronate; S-4-Hydroxywarfarin; S-4-Hydroxywarfarin Glucuronate; S-6-Hydroxywarfarin; S-6-Hydroxywarfarin Glucuronate; Acetate; N-Acetyl-5-Aminosalicylic Acid; Acetyl 4-Aminobenzoylglycine; Acetyl 4-Aminobenzoylglycine Glucuronide; Acetoacetate; Acetaldehyde; N-acetyl-D-glucosamine; N-Acetylisoniazid; acetaminophen/ paracetamol; Acetaminophen Glucuronide; Acetaminophen glucuronide; Adenosine; Adenosylcobalamin; 2-Oxoglutarate; D-alanine; L-alanine; L-alanyl-L-aspartate; L-alanyl-L-glutamine; L-alanyl-L-glutamate; L-alanylglycine; L-alanyl-L-histidine; L-alanyl-L-leucine; L-alanyl-L-threonine; 4-Hydroxyalprazolam; 4-Hydroxyalprazolam Glucuronide; Alpha-Hydroxyalprazolam; Alpha-Hydroxyalprazolam Glucuronide; Desmethylalfentanil (AM14); Desmethylalfentanil Glucuronide (AM14 Glucuronide); AM1c (cyclosporine); AM1c-glucuronide (cyclosporine); N-(4-Hydroxyphenyl)Propanamide (AM5); N-(4-Hydroxyphenyl)Propanamide Glucuronide (AM5 Glucuronide); Desmethylnoralfentanil (AM6); Desmethylnoralfentanil Glucuronide (AM6 Glucuronide); Amiodarone; Carboxylamiodarone (M12); Carboxylamiodarone Glucuronide (M19); Amiodarone Glucuronide (M16); 4-Aminobenzoylglycine; 4-Aminobenzoylglycine Glucuronide; Oxidation Product Of M3 M6; Amantadine M6 Glucuronide; 7-Amino Nitrozepam; L-arabinose; Arbutin; L-arginine; L-asparagine; arsenite; arsenate; L-aspartate; atorvastatin-acid; atorvastatin-acyl-glucuronide / G2; atorvastatin-ether-glucuronide -G1; atorvastatin-lactone; atorvastatin-lactone-ether-glucuronide / G3; (Bis-(P-Hydroxyphenyl)-Pyridyl-2-Methane; Bis-(P-Hydroxy-Phenyl)-Pyridyl-2-Methane Glucuronide; BILR 355; BILR M10.

Boundary reactions, extracellular space, both ways: BILR M12; BILR M14; BILR M15; BILR M16; BILR M7; Bosentan; Bosentan Glucuronide; Biotin; Butyrate; butanesulfonate; benzoate; Benzoic Acid Glucuronide; Benzamide; calcium(2+); S-carboxy ibuprofen; S-carboxy ibuprofen glucuronide; Cob(I)alamin; Cob(II)alamin; Carbamazepine; Carbamazepine Glucuronide; Cadmium; CD6168; CD6168 Glucuronide; L-cysteinylglycine; Chloramphenicol; Chloramphenicol 3-Glucuronide; Choline; Cholate; Citrate; Chloride; Celecoxib; Carboxycelecoxib; Carboxycelecoxib Glucuronide; Celecoxib Glucuronide; Clopidogrel Carboxylic Acid; Clopidogrel Acyl-Beta-D-Glucuronide; Carbon dioxide; Co2+; L-Carnitine; cerivastatin-M1; cerivastatin-M23; cytosine; crotonobetaine; Cu2+; cerivastatin-M1-glucuronide; cerivastatin-M23-glucuronide; Cyanate; Cytidine; Clonazepam; Deaminated Amiodarone (M5); Deaminated Amiodarone Glucuronide (M14); 2-deoxyadenosine; Diclofenac; Diclofenac Acyl Glucuronide; deoxycholic acid; Deoxycytidine; Di-N-Desethylamiodarone (DDEA); Di-N-Desethylamiodarone Glucuronide Conjugate (DDEA_Glc); Desmethylastemizole; Desmethylastemozole Glucuronide; Gemcitabine; 2,2-Difluorodeoxyuridine; glycochenodeoxycholate; Deoxyguanosine; 2,3-dihydroxicinnamic acid; 3-(2,3-Dihydroxyphenyl)propanoate; Digoxin; Digoxin 16-Glucuronide; Deoxyinosine; Deleobuvir; Deleobuvir Glucuronide; Dimethylamine; Dimethyl sulfide; Dimethyl sulfoxide; 5-O-Desmethyl Donepezil; 6-O-Desmethyldonepezil; Donepezil Metabolite M11; Donepezil Metabolite M12; Donepezil Metabolite M13; Donepezil Metabolite M14; Donepezil Metabolite M9; Etravarine Dihydroxylated (M4, M5, M6); Etravarine Dihydroxylated Glucuronide; Dihydroxyvoriconazole; Dihydroxyvoriconazole Glucuronide; Dopamine; 2-deoxy-D-ribose; Deoxyuridine; Dextrorphan; Dextrorphan O-Glucuronide; Efavirenz; Efavirenz Glucuronide; Eltrombopag; Eltrombopag Glucuronide (M2); Eltrombopag M3 (Glucuronide Conjugate); Eltrombopag M4 (Glucuronide Conjugate); Estradiol c; 17beta-estradiol 3-glucosiduronic acid; Estriol c; 16-Glucuronide-estriol; Estrone cytosol; estrone 3-glucosiduronic acid; Ethanolamine; ethanesulfonate; Ethanol; Ezetimibe; Ezetimibe Glucuronide; formaldehyde; 5-Fluorocytosine; Fe2+; Fe3+; Ferrichrome; Folate; Formate; D-Fructose; D-Fructuronate; L-Fucose 1-phosphate; Fumarate; fluvastatin; fluvstatin-glucuronide; des-isopropyl-dihydro-fluvastatin-tetranor; des-isopropyl-dihydro-fluvastatin-tetranor-glucuronide; D-Glucose 6-phosphate; D-Galactose; D-Galactarate; D-Galactonate; galactitol; D-Galacturonate; D-Glucosamine; gamma-butyrobetaine; glycocholate; glucuronide-conjugate of 3-methoxy-acetaminophen; D-glucose; D-gluconate; D-glucarate(2-); D-glucuronate; L-glutamine; Galantamine; Galantamine Glucuronide; L-glutamate; Glycine; Glycyl-L-asparagine; Glycyl-L-aspartate; glycine betaine; Glycerol; Glycerol 3-phosphate; Gly-Cys; Glycyl-L-glutamine; Glycyl-L-glutamate; Glycylleucine.

Boundary reactions, extracellular space, both ways: Glycyl-L-methionine; Glycylphenylalanine; Glycylproline; Glycyl-L-tyrosine; Gemfibrozil; Gemfibrozil 1-O-Beta-Glucuronide; Gemfibrozil M1 (4-Ring Hydroxylated Metabolite); Gemfibrozil M2 (Benzyl Alcohol Metabolite); Gemfibrozil M3 (Benzoic Acid Metabolite); M3 Glucuronide; M2 Glucuronide; M1 Glucuronide; Guanosine; glucuronide-thiomethyl-acetaminophen conjugate; proton; Hydrogen; Water; Hexadecanoate (n-C16:0); hexanesulfonate; Hg2+; L-histidine; Hesperetin; Hesperetin 3,7-Diglucuronide; Hesperetin 3-O-Glucuronide (Aglycone Of Hesperidin); Hesperetin 3-O-Sulfate; Hesperetin 3-O-Glucuronide 7-Sulfate; Hesperetin 7-O-Glucuronide (Aglycone Of Hesperidin); Hesperetin 7-O-Sulfate; Hesperetin 7-O-Glucuronide 3-Sulfate; Hypoxanthine; ibuprofen-S; ibuprofen acyl glucuronide; L-Idonate; L-isoleucine; Indomethacin; Indomethacin Glucuronide; indole-3-acetate; Indole; Inosine; Indinavir; Indanyl Glucuronide M1; Isethionic acid; Isoniazid; Isosorbide 5-Mononitrate; Isosorbide 5-Mononitrate 2-Beta-D-Glucuronide; potassium; Ketoprofen (2-(3-Benzoylphenyl)Propionic Acid); Ketoprofen Glucuronide; D-lactate; L-lactate; Lactulose; Lactose; L-leucine; Losartan-E3174/ losartan-M6; Losartan; Losartan-N1-glucuronide; Losartan-M4 (glucuronide derivative); Losartan-N2-glucuronide / Losartan-M7; L-lysine; L-malate; Maltose; Maltohexaose; maltotriose; D-Mannose; D-Mannose 6-phosphate; mannotriose (beta-1,4); Midazolam; Midazolam Glucuronide; Midazolam-Glucuronide; Melibiose; methanol; D-Methionine; L-methionine; L-methionyl-L-alanine; L-methionine-R-sulfoxide; L-Methionine Sulfoxide; magnesium; Misonidazole; Misonidazole Glucuronide; Mn2+; D-Mannitol; 3-(n-Morpholino)Propanesulfonic Acid; Menaquinone 7; Menaquinone 8; Morphine; Morphine 3-Glucuronide; Morphine 6-Glucuronide; methanesulfonate; Metronidazole; Metronidazole Beta-D-Glucuronide; Sodium; Nicotinate; Nicotinamide; Nitrosochloramphenicol; Ammonium; NMN; Nitrite; Nitrate; Nisoldipine (M5); Nisoldipine (M5) Glucuronide; Norverapamil; Norverapamil Glucuronide; Nitrazepam, Benzalin, Neozepam; O2; octadecanoate (n-C18:0); O-Desmethylepigalantamine; O-Desmethylepigalantamine Glucuronide; O-Desmethylgalantamine; O-Desmethylgalantamine Glucuronide; Etravarine Monohydroxylated (M1, M2, M3); Etravarine Monohydroxylated Glucuronide (M7); P-Hydroxyphenobarbital; Phenobarbital O-Glucuronide; Ornithine; oxalate(2-); phenylacetate; Lead; p-Cresol; L-phenylalanine; Protoheme; p-hydroxyphenylpropionic acid; 3-(3-Hydroxyphenyl)Propionate Glucuronide; Phenacetin Glucuronide; hydrogenphosphate; Pimelate; (R)-Pantothenate; Propionate; Diphosphate; Phenylpropanoate; L-proline; Probenecid; Probenecid Acyl Beta-D-Glucuronide; Prontosil; Prontosil Glucuronide; Propranolol; Propranolol Glucuronide; Paroxetine Mi; Paroxetine Mii; Paroxetine Mii Glucuronide; Paroxetine Mi Glucuronide; Putrescine; pitavastatin; pitavastatin-glucuronide; pravastatin; pravastatin glucuronide; Pyridoxamine; Pyridoxal; Pyridoxine; R406; Lactam N-Glucuronide Of R406.

Boundary reactions, extracellular space, both ways: R529; Glucuronide R529; R788 (Fostamatinib); Regorafenib; regorafenib-N-ß-glucuronide; Repaglinide; Repaglinide Acyl-Beta-D-Glucuronide; D-ribose; Riboflavin; L-Rhamnose; SKF 104557 (N-Despropyl Ropinirole); SKF 104557 Carbamyl Glucuronide; SKF 96990; SKF 96990 Glucuronide; Hydroxy Ropinirole; SKF 89124 Glucuronide; rosuvastatin; rosuvastatin-glucuronide; Salicin; Sb-611855 (Intermediate Of M3); Sb_Y (Intermediate Of M4); D-glucitol; SCH 488128; SCH 57871; SCH 57871 Glucuronide; selenate; selenite; D-serine; L-serine; Nw 1689 (N-Dealkylated Safinamide); Nw 1689 Acyl Glucuronide; Sulfathiazole; Sulfathiazole Glucuronide; Siroheme; simvastatin-acyl-glucuronide; 2-Sulfamoylacetylphenol; 2-Sulfamoylacetylphenol Glucuronide; simvastatin dihydroxy acid form; SN-38; SN38 glucuronide; sulfate; Spermidine; Sulfinpyrazone; Sulfinpyrazone Glucuronide; Sulfinpyrazone Sulfone; Sulfinpyrazone Sulfone Glucuronide; Sitagliptin; Sitagliptin M3 (Ether Glucuronide Conjugate Of A Hydroxylated Derivative); Sitagliptin M4 (N-Carbomyl Glucuronide Conjugate); Stachyose; Succinate; Sucrose; sulfoacetate; D-Tagaturonate; N-(2-Methyl-3-Chlorophenyl)-Anthranilic Acid; Taurine; taurocholate; taurochenodeoxycholate; Taurodeoxycholic acid; Troglitazone; Troglitazone Glucuronide; 5,6,7,8-Tetrahydrofolate; Thiamin; L-threonine; thiomethyl-sulphoxide-conjugate-acetaminophen; Thymidine; Tolfenamic Acid; Tolfenamic Acid 1A; Tolfenamic Acid 1B; Tolfenamic Acid 1X; Tolfenamic Acid 2; Tolfenamic Acid 2A; Tolfenamic Acid 3; Tolfenamic Acid 4; N-(2-Hydroxymethyl-3-Chlorophenyl)-Anthranilic Acid; N-(2-Hydroxymethyl-3-Chloro-4-Hydroxyphenyl)-Anthranilic Acid; N-(2-Formyl-3-Chlorophenyl) Anthranilic Acid; N-(2-Methyl-3- Chloro-4-Hydroxyphenyl)-Anthranilic Acid; Tolfenamic Acid M4A; N-(2-Methyl-3-Chloro-5-Hydroxyphenyl)-Anthranilic Acid; Tolfenamic Acid M5A; Tolfenamic Acid M5B; N-(2-Carboxy-3-Chlorophenyl)-Anthranilic Acid; N-(2-Methyl-3-Chloro-4-Metoxyphenyl)-Anthranilic Acid; Telmisartan; Telmisartan Glucuronide; trimethylamine; thiomethyl-conjugate-acetaminophen; Trimethylamine N-oxide; Tolcapone; Tolcapone N-Acetyl Amino Metabolite; Tolcapone N-Acetyl Amino Glucuronide; Tolcapone Amine Derivative; Tolcapone Amine Glucuronide; Tolcapone 3-Beta-D-Glucuronide; Tempol 1-O-Glucuronide And 4-O-Glucoside; Tempol 4-O-Glucoside; Tempol 4-O-Glucuronide; Tempol Hydroxylamine; Trehalose; L-tryptophan; thiomethyl-sulphoxide-acetaminophen-glucuronide; thiosulfate(2-); tetradecanoate (n-C14:0); L-tyrosine; uracil; Uridine; L-valine; Xanthine; xanthosine; aldehydo-D-xylose; Zinc.

Genes: WP_000918827.1, BB92_RS07240, BB92_RS04040, WP_000072067.1, WP_001281242.1, BB92_RS11160, BB92_RS03365, BB92_RS22135, BB92_RS20765, BB92_RS16300, WP_001423441.1, BB92_RS02750, BB92_RS20140, BB92_RS28825, BB92_RS02095, BB92_RS07445, BB92_RS10305, WP_000059111.1, BB92_RS04025, BB92_RS04030, BB92_RS06430, BB92_RS20565, BB92_RS04895, BB92_RS11740, BB92_RS09200, BB92_RS07245, BB92_RS13865, BB92_RS06140, BB92_RS06065, BB92_RS14265, BB92_RS06115, BB92_RS02485, BB92_RS05920, BB92_RS02745, BB92_RS21575, BB92_RS13880, BB92_RS06120, BB92_RS06755, BB92_RS06070, BB92_RS12795, BB92_RS06050, BB92_RS08230, BB92_RS01745, BB92_RS06085, BB92_RS06130, BB92_RS18500, BB92_RS13875, BB92_RS06435, BB92_RS04020, BB92_RS04520, BB92_RS00720, BB92_RS06060, BB92_RS02490, BB92_RS0125965, BB92_RS00300, BB92_RS06055, BB92_RS05710, BB92_RS06090, BB92_RS13870, BB92_RS06025, BB92_RS06180, WP_000004473.1, BB92_RS20130, BB92_RS06650, BB92_RS02480, BB92_RS17330, BB92_RS06080, BB92_RS06655, BB92_RS06135, BB92_RS09840, BB92_RS06040, BB92_RS03685, BB92_RS06110, BB92_RS13115, BB92_RS22210, BB92_RS06030, BB92_RS03700, BB92_RS05915, BB92_RS06035, BB92_RS00730, BB92_RS10370, BB92_RS01000, BB92_RS18690, BB92_RS06150, BB92_RS13885, BB92_RS00725, BB92_RS06075, BB92_RS04525, BB92_RS06105, BB92_RS06100, BB92_RS06045, BB92_RS0125335, BB92_RS0125330, BB92_RS21580, BB92_RS04900, BB92_RS22120, BB92_RS06095, BB92_RS06145, BB92_RS02475, BB92_RS02470, BB92_RS06735, WP_001031057.1, BB92_RS09575, BB92_RS04015, WP_000239730.1, BB92_RS07290, BB92_RS10700, BB92_RS03690, WP_000437375.1, BB92_RS07235

Subsystem: Exchange/demand reaction